A KEGG organism pathway
Organism: Bacillus cereus E33L (Prokaryotes > Bacteria > Bacilli > Bacillus)
Projected from a reference pathway through KEGG orthologs, so not all of it need apply to this organism.

Reaction sequence 1 (genes listed for only part of it):
(1) L-Glutamate => 4-Aminobutanoate. Reaction R00261. No gene is listed for this step.
(2) 4-Aminobutanoate <=> Succinate semialdehyde. 4-Aminobutanoate + 2-Oxoglutarate <=> Succinate semialdehyde + L-Glutamate (R01648, EC 2.6.1.19). Catalysed by 4-aminobutyrate aminotransferase / (S)-3-amino-2-methylpropionate transaminase / 5-aminovalerate transaminase: gabT (BCE33L0297).
(3) Succinate semialdehyde => Succinate. Succinate semialdehyde + NAD+ + H2O <=> Succinate + NADH + H+ (R00713, EC 1.2.1.16). Catalysed by succinate-semialdehyde dehydrogenase / glutarate-semialdehyde dehydrogenase: gadD (BCE33L0299). Alternatively: Succinate semialdehyde + NADP+ + H2O <=> Succinate + NADPH + H+ (R00714, EC 1.2.1.16, 1.2.1.79). Catalysed by succinate-semialdehyde dehydrogenase / glutarate-semialdehyde dehydrogenase: gadD.

Further reactions:
* L-Glutamate <=> Ammonia + 2-Oxoglutarate. L-Glutamate + NAD+ + H2O <=> 2-Oxoglutarate + Ammonia + NADH + H+ (R00243, EC 1.4.1.2). Catalysed by glutamate dehydrogenase: gdhA (BCE33L1372).
* L-Glutamate <=> Ammonia + 2-Oxoglutarate. L-Glutamate + NADP+ + H2O <=> 2-Oxoglutarate + Ammonia + NADPH + H+ (R00248, EC 1.4.1.13). Catalysed by glutamate synthase (NADPH) large chain: gltB (BCE33L0437).
* L-Glutamine + 2-Oxoglutarate => L-Glutamate. 2 L-Glutamate + NADP+ <=> L-Glutamine + 2-Oxoglutarate + NADPH + H+ (R00114, EC 1.4.1.13). Catalysed by glutamate synthase (NADPH) large chain: gltB.
* L-Glutamate => L-Glutamine. ATP + L-Glutamate + Ammonia <=> ADP + Orthophosphate + L-Glutamine (R00253, EC 6.3.1.2). Catalysed by glutamine synthetase: glnA (BCE33L3462).
* L-Glutamine => Ammonia + L-Glutamate. L-Glutamine + H2O <=> L-Glutamate + Ammonia (R00256, EC 3.5.1.2, 6.3.5.5). Catalysed by glutaminase: glsA (BCE33L0410), BCE33L2857; carbamoyl-phosphate synthase large subunit: carB (BCE33L3645); carbamoyl-phosphate synthase small subunit: carA (BCE33L3646); phosphoribosylformylglycinamidine synthase subunit PurQ / glutaminase: purQ (BCE33L0268).
* L-Glutamine => Carbamoyl phosphate. 2 ATP + L-Glutamine + HCO3- + H2O <=> 2 ADP + Orthophosphate + L-Glutamate + Carbamoyl phosphate (R00575, EC 6.3.5.5). Catalysed by carbamoyl-phosphate synthase large subunit: carB; carbamoyl-phosphate synthase small subunit: carA.
* 2-Oxoglutaramate => 2-Oxoglutarate. 2-Oxoglutaramate + H2O <=> 2-Oxoglutarate + Ammonia (R00269, EC 3.5.1.3). Catalysed by omega-amidase: BCE33L3792.
* L-Glutamine => D-Glucosamine 6-phosphate. L-Glutamine + D-Fructose 6-phosphate <=> L-Glutamate + D-Glucosamine 6-phosphate (R00768, EC 2.6.1.16). Catalysed by glutamine---fructose-6-phosphate transaminase (isomerizing): glmS (BCE33L0152).
* L-Glutamine => 5-Phosphoribosylamine. 5-Phosphoribosylamine + Diphosphate + L-Glutamate <=> L-Glutamine + 5-Phospho-alpha-D-ribose 1-diphosphate + H2O (R01072, EC 2.4.2.14). Catalysed by amidophosphoribosyltransferase: purF (BCE33L0270).
* (S)-1-Pyrroline-5-carboxylate <=> L-Glutamate. (S)-1-Pyrroline-5-carboxylate + NAD+ + 2 H2O <=> L-Glutamate + NADH + H+ (R00707, EC 1.2.1.88). Catalysed by 1-pyrroline-5-carboxylate dehydrogenase: rocA (BCE33L0282).
* (S)-1-Pyrroline-5-carboxylate <=> L-Glutamate. (S)-1-Pyrroline-5-carboxylate + NADP+ + 2 H2O <=> L-Glutamate + NADPH + H+ (R00708, EC 1.2.1.88). Catalysed by 1-pyrroline-5-carboxylate dehydrogenase: rocA.
* Pyruvate => L-Alanine. L-Alanine + NAD+ + H2O <=> Pyruvate + Ammonia + NADH + H+ (R00396, EC 1.4.1.1). Catalysed by alanine dehydrogenase: ald (BCE33L0505), ald (BCE33L4368).
* 2-Oxosuccinamate => Oxaloacetate. 2-Oxosuccinamate + H2O <=> Oxaloacetate + Ammonia (R00348, EC 3.5.1.3). Catalysed by omega-amidase: BCE33L3792.
* L-Aspartate <=> Oxaloacetate. L-Aspartate + 2-Oxoglutarate <=> Oxaloacetate + L-Glutamate (R00355, EC 2.6.1.1). Catalysed by aspartate aminotransferase: aspB (BCE33L1427).
* L-Aspartate => Oxaloacetate. L-Aspartate + H2O + Oxygen <=> Oxaloacetate + Ammonia + Hydrogen peroxide (R00357, EC 1.4.3.16, 1.4.3.2). Catalysed by L-aspartate oxidase: nadB (BCE33L4175); L-amino-acid oxidase: BCE33L1742, BCE33L1830.
* L-Aspartate => L-Asparagine. ATP + L-Aspartate + Ammonia <=> AMP + Diphosphate + L-Asparagine (R00483, EC 6.3.1.1). Catalysed by aspartate--ammonia ligase: asnA (BCE33L1620).
* L-Asparagine => L-Aspartate. L-Asparagine + H2O <=> L-Aspartate + Ammonia (R00485, EC 3.5.1.1). Catalysed by L-asparaginase: ansA (BCE33L1377), aspG (BCE33L2846).
* L-Aspartate => Fumarate. L-Aspartate <=> Fumarate + Ammonia (R00490, EC 4.3.1.1). Catalysed by aspartate ammonia-lyase: aspA (BCE33L0520), aspA (BCE33L1614), aspA (BCE33L2845).
* L-Aspartate <=> D-Aspartate (R00491, EC 5.1.1.13). Catalysed by aspartate racemase: asp (BCE33L2383).
* L-Aspartate <=> L-Asparagine. ATP + L-Aspartate + L-Glutamine + H2O <=> AMP + Diphosphate + L-Asparagine + L-Glutamate (R00578, EC 6.3.5.4). Catalysed by asparagine synthase (glutamine-hydrolysing): asnO (BCE33L1053), asnO (BCE33L1577), asnB (BCE33L2033).
* L-Aspartate => N6-(1,2-Dicarboxyethyl)-AMP. GTP + IMP + L-Aspartate <=> GDP + Orthophosphate + N6-(1,2-Dicarboxyethyl)-AMP (R01135, EC 6.3.4.4). Catalysed by adenylosuccinate synthase: purA (BCE33L5164).
* N6-(1,2-Dicarboxyethyl)-AMP => Fumarate. N6-(1,2-Dicarboxyethyl)-AMP <=> Fumarate + AMP (R01083, EC 4.3.2.2). Catalysed by adenylosuccinate lyase: purB (BCE33L0265).
* L-Aspartate => N-Carbamoyl-L-aspartate. Carbamoyl phosphate + L-Aspartate <=> Orthophosphate + N-Carbamoyl-L-aspartate (R01397, EC 2.1.3.2). Catalysed by aspartate carbamoyltransferase catalytic subunit: pyrB (BCE33L3648).
* L-Aspartate => N-(L-Arginino)succinate. ATP + L-Citrulline + L-Aspartate <=> AMP + Diphosphate + N-(L-Arginino)succinate (R01954, EC 6.3.4.5). Catalysed by argininosuccinate synthase: argG (BCE33L4375).
* N-(L-Arginino)succinate => Fumarate. N-(L-Arginino)succinate <=> Fumarate + L-Arginine (R01086, EC 4.3.2.1). Catalysed by argininosuccinate lyase: argH (BCE33L3258), argH (BCE33L4374).

Compounds on the reference map, across all species:
Ammonia; Pyruvate; L-Glutamate; 2-Oxoglutarate; Oxaloacetate; L-Alanine; Succinate; L-Aspartate; L-Glutamine; Fumarate; L-Asparagine; Citrate; Carbamoyl phosphate; Succinate semialdehyde; 4-Aminobutanoate; D-Glucosamine 6-phosphate; D-Aspartate; N-Carbamoyl-L-aspartate; 2-Oxoglutaramate; N-Acetyl-L-aspartate; 2-Oxosuccinamate; 5-Phosphoribosylamine; N-(L-Arginino)succinate; N6-(1,2-Dicarboxyethyl)-AMP; (S)-1-Pyrroline-5-carboxylate; N-Acetylaspartylglutamate; beta-Citryl-L-glutamate; N-Acetylaspartylglutamylglutamate

This pathway is Alanine, aspartate and glutamate metabolism - Bacillus cereus E33L.
KEGG pathway bcz00250
Class: Metabolism > Amino acid metabolism

Related pathways:
* Glycolysis / Gluconeogenesis; Citrate cycle (TCA cycle); Arginine biosynthesis; Purine metabolism; Pyrimidine metabolism; Glycine, serine and threonine metabolism; Monobactam biosynthesis; Lysine biosynthesis; Arginine and proline metabolism; Histidine metabolism; beta-Alanine metabolism; Cyanoamino acid metabolism; D-Amino acid metabolism; Glutathione metabolism; Amino sugar and nucleotide sugar metabolism; Pyruvate metabolism; Glyoxylate and dicarboxylate metabolism; Butanoate metabolism; C5-Branched dibasic acid metabolism; Nicotinate and nicotinamide metabolism; Pantothenate and CoA biosynthesis; Porphyrin metabolism; Nitrogen metabolism
